Path2Models BMID000000141632: Peptidoglycan biosynthesis
Organism: Vibrio fischeri (strain ATCC 700601 / ES114)
15 reactions and 23 genes.
The model assigns no subsystems; reactions are grouped by the KEGG pathway of their KEGG reaction, so a group may be only a fragment of its pathway. Arrows are two-way because the pipeline did not curate directions.

- H(+) + UDP-N-acetylmuramoyl-L-alanyl-D-glutamyl-6-carboxy-L-lysyl-D-alanyl-D-alanine + ADP + phosphate <-> UDP-N-acetylmuramoyl-L-alanyl-D-gamma-glutamyl-meso-2,6-diaminoheptanedioate(4-) + ATP + D-alanyl-D-alanine in the intracellular. UDP-N-acetylmuramoyl-L-alanyl-D-glutamyl-meso-2,6-diaminoheptanedioate:D-alanyl-D-alanine ligase(ADP-forming) (EC 6.3.2.10, 6.3.2.15), encoded by VF_RS11470 [VF_2205] or MetaCyc_GIWP_2329_MONOMER.
- H(+) + D-alanyl-D-alanine + ADP + phosphate <-> 2 D-alanine zwitterion + ATP in the intracellular. D-alanine:D-alanine ligase (ADP-forming) (EC 6.3.2.4), encoded by VF_RS16340 [VF_A0570] or MetaCyc_GIWP_3319_MONOMER.
- H(+) + ADP + UDP-N-acetyl-alpha-D-muramoyl-L-alanyl-gamma-D-glutamyl-L-lysyl-D-alanyl-D-alanine + phosphate <-> ATP + D-alanyl-D-alanine + UDP-N-acetylmuramoyl-L-alanyl-D-gamma-glutamyl-L-lysine(3-) in the intracellular. UDP-N-acetylmuramoyl-L-alanyl-D-glutamyl-L-lysine:alanyl-D-alanine ligase (ADP-forming) (EC 6.3.2.10), encoded by VF_RS11470 [VF_2205].
- H(+) + UDP-N-acetylmuramoyl-L-alanyl-D-gamma-glutamyl-meso-2,6-diaminoheptanedioate(4-) + ADP + phosphate <-> ATP + meso-2,6-diaminopimelic acid dizwitterion + UDP-N-acetylmuramoyl-L-alanyl-D-glutamate(4-) in the intracellular. UDP-N-acetylmuramoyl-L-alanyl-D-glutamate:(L)-meso-2,6-diaminoheptanedioate gamma-ligase (ADP-forming) (EC 6.3.2.13), encoded by murE [VF_2206] or MetaCyc_GIWP_2330_MONOMER.
- H(+) + ADP + phosphate + UDP-N-acetylmuramoyl-L-alanyl-D-glutamate(4-) <-> UDP-N-acetylmuramoyl-L-alaninate(3-) + ATP + D-glutamate in the intracellular. UDP-N-acetylmuramoyl-L-alanine:D-glutamate ligase(ADP-forming) (EC 6.3.2.9), encoded by murD [VF_2203] or MetaCyc_GIWP_2327_MONOMER.
- H(+) + UDP-N-acetylmuramoyl-L-alaninate(3-) + ADP + phosphate <-> ATP + L-alanine zwitterion + UDP-N-acetyl-alpha-D-muramate in the intracellular. UDP-N-acetylmuramate:L-alanine ligase (ADP-forming) (EC 6.3.2.8), encoded by murC [VF_2200] or MetaCyc_GIWP_2324_MONOMER.
- H(+) + NADH(2-) + UDP-N-acetyl-3-O-(1-carboxylatovinyl)-alpha-D-glucosamine <-> UDP-N-acetyl-alpha-D-muramate + NAD(+) in the intracellular. UDP-N-acetylmuramate:NADP+ oxidoreductase (EC 1.1.1.158), encoded by murB [VF_2426].
- H(+) + UDP-N-acetyl-3-O-(1-carboxylatovinyl)-alpha-D-glucosamine + NADPH <-> NADP(+) + UDP-N-acetyl-alpha-D-muramate in the intracellular. UDP-N-acetylmuramate:NADP+ oxidoreductase (EC 1.1.1.158), encoded by murB [VF_2426] or MetaCyc_GIWP_2554_MONOMER.
- H2O + Undecaprenyl diphosphate <-> H(+) + ditrans,octacis-undecaprenyl phosphate + phosphate in the intracellular. undecaprenyl-diphosphate phosphohydrolase (EC 3.6.1.27), encoded by VF_RS11670 [VF_2245].
- undecaprenyldiphosphonato-N-acetylmuramoyl-L-alanyl-D-gamma-glutamyl-L-lysyl-D-alanyl-D-alanine + UMP(2-) <-> UDP-N-acetyl-alpha-D-muramoyl-L-alanyl-gamma-D-glutamyl-L-lysyl-D-alanyl-D-alanine + ditrans,octacis-undecaprenyl phosphate in the intracellular. UDPMurAc(oyl-L-Ala-D-gamma-Glu-L-Lys-D-Ala-D-Ala):undecaprenyl-phosphate phospho-N-acetylmuramoyl-pentapeptide-transferase (EC 2.7.8.13), encoded by VF_RS04480 [VF_0856] or mraY [VF_2204].
- UDP-N-acetylmuramoyl-L-alanyl-D-glutamyl-6-carboxy-L-lysyl-D-alanyl-D-alanine + ditrans,octacis-undecaprenyl phosphate <-> N-acetylmuramoyl-L-alanyl-D-glutamyl-meso-2,6-diaminopimelyl-D-alanyl-D-alanine-diphosphoundecaprenol + UMP(2-) in the intracellular. UDP-N-acetylmuramoyl-L-alanyl-gamma-D-glutamyl-meso-2,6-diaminopimeloyl-D-alanyl-D-alanine:undecaprenyl-phosphate phospho-N-acetylmuramoyl-pentapeptide-transferase (EC 2.7.8.13), encoded by VF_RS04480 [VF_0856] or mraY [VF_2204] or MetaCyc_GIWP_905_MONOMER or MetaCyc_GIWP_2328_MONOMER.
- H(+) + N-acetylmuramoyl-L-alanyl-D-glutamyl-meso-2,6-diaminopimelyl-D-alanyl-D-alanine-diphosphoundecaprenyl-N-acetylglucosamine + UDP <-> N-acetylmuramoyl-L-alanyl-D-glutamyl-meso-2,6-diaminopimelyl-D-alanyl-D-alanine-diphosphoundecaprenol + UDP-N-acetyl-alpha-D-glucosamine(2-) in the intracellular. UDP-N-acetyl-D-glucosamine:undecaprenyl-diphospho-N-acetylmuramoyl-L-alanyl-gamma-D-glutamyl-meso-2,6-diaminopimeloyl-D-alanyl-D-alanine 4-beta-N-acetylglucosaminlytransferase (EC 2.4.1.227), encoded by murG [VF_2201] or MetaCyc_GIWP_3227_MONOMER or MetaCyc_GIWP_2325_MONOMER.
- UDP-N-acetyl-alpha-D-glucosamine(2-) + phosphoenolpyruvate <-> UDP-N-acetyl-3-O-(1-carboxylatovinyl)-alpha-D-glucosamine + phosphate in the intracellular. Phosphoenolpyruvate:UDP-N-acetyl-D-glucosamine 1-carboxyvinyl-transferase (EC 2.5.1.7), encoded by murA [VF_0401] or MetaCyc_GIWP_407_MONOMER.
- H(+) + undecaprenyldiphosphonato-N-acetyl-(N-acetylglucosaminyl)muramoyl-L-alanyl-gamma-D-glutamyl-L-lysyl-D-alanyl-D-alanine + UDP <-> undecaprenyldiphosphonato-N-acetylmuramoyl-L-alanyl-D-gamma-glutamyl-L-lysyl-D-alanyl-D-alanine + UDP-N-acetyl-alpha-D-glucosamine(2-) in the intracellular. UDP-N-acetyl-D-glucosamine:N-acetyl-alpha-D-muramyl(oyl-L-Ala-gamma-D-Glu-L-Lys-D-Ala-D-Ala)-diphosphoundecaprenol 4-beta-N-acetylglucosaminlytransferase (EC 2.4.1.227), encoded by murG [VF_2201] or MetaCyc_GIWP_2325_MONOMER.
- H(+) + ADP + ditrans,octacis-undecaprenyl phosphate <-> ATP + di-trans,poly-cis-undecaprenol in the intracellular. ATP:undecaprenol phosphotransferase (EC 2.7.1.66), encoded by MetaCyc_GIWP_2369_MONOMER.

Genes: VF_RS11470, MetaCyc_GIWP_2329_MONOMER, murE, MetaCyc_GIWP_2330_MONOMER, murC, MetaCyc_GIWP_2324_MONOMER, murD, MetaCyc_GIWP_2327_MONOMER, VF_RS16340, MetaCyc_GIWP_3319_MONOMER, murA, MetaCyc_GIWP_407_MONOMER, murB, MetaCyc_GIWP_2554_MONOMER, VF_RS11670, murG, MetaCyc_GIWP_2325_MONOMER, VF_RS04480, mraY, MetaCyc_GIWP_905_MONOMER, MetaCyc_GIWP_2328_MONOMER, MetaCyc_GIWP_3227_MONOMER, MetaCyc_GIWP_2369_MONOMER